Biosynthesis of secondary metabolites - Actinomyces sp. Chiba101 (part 1 of 2)
KEGG pathway actc01110
Organism: Actinomyces sp. Chiba101 (Prokaryotes > Bacteria > Actinomycetota > Actinomyces)
Projected from a reference pathway through KEGG orthologs, so not all of it need apply to this organism.
Class: Pathway map

Valine/isoleucine biosynthesis, pyruvate => valine / 2-oxobutanoate => isoleucine (module M00019, complete in this genome):
1) Pyruvate <=> (S)-2-Acetolactate. (S)-2-Acetolactate + CO2 <=> 2 Pyruvate (R00226, EC 2.2.1.6). Catalysed by acetolactate synthase I/II/III large subunit: CHIBA101_1709; acetolactate synthase I/III small subunit: CHIBA101_1708.
2) (S)-2-Acetolactate <=> 3-Hydroxy-3-methyl-2-oxobutanoic acid (R05071, EC 1.1.1.86). Catalysed by ketol-acid reductoisomerase: CHIBA101_1707.
3) 3-Hydroxy-3-methyl-2-oxobutanoic acid <=> (R)-2,3-Dihydroxy-3-methylbutanoate. (R)-2,3-Dihydroxy-3-methylbutanoate + NADP+ <=> 3-Hydroxy-3-methyl-2-oxobutanoic acid + NADPH + H+ (R04440, EC 1.1.1.86). Catalysed by ketol-acid reductoisomerase: CHIBA101_1707.
- Alternative to steps 2-3: (S)-2-Acetolactate => (R)-2,3-Dihydroxy-3-methylbutanoate. (R)-2,3-Dihydroxy-3-methylbutanoate + NADP+ <=> (S)-2-Acetolactate + NADPH + H+ (R04439, EC 1.1.1.86). Catalysed by ketol-acid reductoisomerase: CHIBA101_1707.
4) (R)-2,3-Dihydroxy-3-methylbutanoate <=> 3-Methyl-2-oxobutanoic acid. (R)-2,3-Dihydroxy-3-methylbutanoate <=> 3-Methyl-2-oxobutanoic acid + H2O (R04441, EC 4.2.1.9). Catalysed by dihydroxy-acid dehydratase: CHIBA101_2123.
5) 3-Methyl-2-oxobutanoic acid <=> L-Valine. L-Valine + 2-Oxoglutarate <=> 3-Methyl-2-oxobutanoic acid + L-Glutamate (R01214, EC 2.6.1.42). Catalysed by branched-chain amino acid aminotransferase: CHIBA101_1705.
6) New starting compound: 2-Oxobutanoate <=> (S)-2-Aceto-2-hydroxybutanoate. Pyruvate + 2-Oxobutanoate <=> (S)-2-Aceto-2-hydroxybutanoate + CO2 (R08648, EC 2.2.1.6). Catalysed by acetolactate synthase I/II/III large subunit: CHIBA101_1709; acetolactate synthase I/III small subunit: CHIBA101_1708.
7) (S)-2-Aceto-2-hydroxybutanoate <=> (R)-3-Hydroxy-3-methyl-2-oxopentanoate (R05069, EC 1.1.1.86). Catalysed by ketol-acid reductoisomerase: CHIBA101_1707.
8) (R)-3-Hydroxy-3-methyl-2-oxopentanoate <=> (R)-2,3-Dihydroxy-3-methylpentanoate. (R)-2,3-Dihydroxy-3-methylpentanoate + NADP+ <=> (R)-3-Hydroxy-3-methyl-2-oxopentanoate + NADPH + H+ (R05068, EC 1.1.1.86). Catalysed by ketol-acid reductoisomerase: CHIBA101_1707.
9) (R)-2,3-Dihydroxy-3-methylpentanoate <=> (S)-3-Methyl-2-oxopentanoic acid. (R)-2,3-Dihydroxy-3-methylpentanoate <=> (S)-3-Methyl-2-oxopentanoic acid + H2O (R05070, EC 4.2.1.9). Catalysed by dihydroxy-acid dehydratase: CHIBA101_2123.
10) (S)-3-Methyl-2-oxopentanoic acid <=> L-Isoleucine. L-Isoleucine + 2-Oxoglutarate <=> (S)-3-Methyl-2-oxopentanoic acid + L-Glutamate (R02199, EC 2.6.1.42). Catalysed by branched-chain amino acid aminotransferase: CHIBA101_1705.

Histidine biosynthesis, PRPP => histidine (module M00026, complete in this genome):
1) 5-Phospho-alpha-D-ribose 1-diphosphate <=> 1-(5-Phospho-D-ribosyl)-ATP. 1-(5-Phospho-D-ribosyl)-ATP + Diphosphate <=> ATP + 5-Phospho-alpha-D-ribose 1-diphosphate (R01071, EC 2.4.2.17). Catalysed by ATP phosphoribosyltransferase: CHIBA101_1272.
2) 1-(5-Phospho-D-ribosyl)-ATP <=> Phosphoribosyl-AMP. 1-(5-Phospho-D-ribosyl)-ATP + H2O <=> Phosphoribosyl-AMP + Diphosphate (R04035, EC 3.6.1.31). Catalysed by phosphoribosyl-ATP pyrophosphohydrolase: CHIBA101_1271.
3) Phosphoribosyl-AMP <=> 5-(5-Phospho-D-ribosylaminoformimino)-1-(5-phosphoribosyl)-imidazole-4-carboxamide. Phosphoribosyl-AMP + H2O <=> 5-(5-Phospho-D-ribosylaminoformimino)-1-(5-phosphoribosyl)-imidazole-4-carboxamide (R04037, EC 3.5.4.19). Catalysed by phosphoribosyl-AMP cyclohydrolase: CHIBA101_1162.
4) 5-(5-Phospho-D-ribosylaminoformimino)-1-(5-phosphoribosyl)-imidazole-4-carboxamide <=> N-(5'-Phospho-D-1'-ribulosylformimino)-5-amino-1-(5''-phospho-D-ribosyl)-4-imidazolecarboxamide (R04640, EC 5.3.1.16). Catalysed by phosphoribosyl isomerase A: CHIBA101_1017.
5) N-(5'-Phospho-D-1'-ribulosylformimino)-5-amino-1-(5''-phospho-D-ribosyl)-4-imidazolecarboxamide <=> D-erythro-1-(Imidazol-4-yl)glycerol 3-phosphate. N-(5'-Phospho-D-1'-ribulosylformimino)-5-amino-1-(5''-phospho-D-ribosyl)-4-imidazolecarboxamide + L-Glutamine <=> D-erythro-1-(Imidazol-4-yl)glycerol 3-phosphate + 1-(5'-Phosphoribosyl)-5-amino-4-imidazolecarboxamide + L-Glutamate (R04558, EC 4.3.2.10). Catalysed by imidazole glycerol-phosphate synthase subunit HisF: CHIBA101_1158; imidazole glycerol-phosphate synthase subunit HisH: CHIBA101_1016.
6) D-erythro-1-(Imidazol-4-yl)glycerol 3-phosphate <=> 3-(Imidazol-4-yl)-2-oxopropyl phosphate. D-erythro-1-(Imidazol-4-yl)glycerol 3-phosphate <=> 3-(Imidazol-4-yl)-2-oxopropyl phosphate + H2O (R03457, EC 4.2.1.19). Catalysed by imidazoleglycerol-phosphate dehydratase: CHIBA101_1013.
7) 3-(Imidazol-4-yl)-2-oxopropyl phosphate <=> L-Histidinol phosphate. L-Histidinol phosphate + 2-Oxoglutarate <=> 3-(Imidazol-4-yl)-2-oxopropyl phosphate + L-Glutamate (R03243, EC 2.6.1.9). Catalysed by histidinol-phosphate aminotransferase: CHIBA101_0047, CHIBA101_1012.
8) L-Histidinol phosphate <=> L-Histidinol. L-Histidinol phosphate + H2O <=> L-Histidinol + Orthophosphate (R03013, EC 3.1.3.15). Catalysed by histidinol-phosphatase: CHIBA101_1910.
9) L-Histidinol <=> L-Histidinal. L-Histidinol + NAD+ <=> L-Histidinal + NADH + H+ (R03012, EC 1.1.1.23). Catalysed by histidinol dehydrogenase: CHIBA101_1000.
10) L-Histidinal <=> L-Histidine. L-Histidinal + H2O + NAD+ <=> L-Histidine + NADH + H+ (R01163, EC 1.1.1.23). Catalysed by histidinol dehydrogenase: CHIBA101_1000.

Riboflavin biosynthesis, plants and bacteria, GTP => riboflavin/FMN/FAD (module M00125, complete in this genome):
1) GTP <=> 2,5-Diamino-6-(5-phospho-D-ribosylamino)pyrimidin-4(3H)-one. GTP + 4 H2O <=> Formate + 2,5-Diamino-6-(5-phospho-D-ribosylamino)pyrimidin-4(3H)-one + 2 Orthophosphate (R00425, EC 3.5.4.25). Catalysed by 3,4-dihydroxy 2-butanone 4-phosphate synthase / GTP cyclohydrolase II: CHIBA101_0147.
2) 2,5-Diamino-6-(5-phospho-D-ribosylamino)pyrimidin-4(3H)-one <=> 5-Amino-6-(5'-phosphoribosylamino)uracil. 2,5-Diamino-6-(5-phospho-D-ribosylamino)pyrimidin-4(3H)-one + H2O <=> 5-Amino-6-(5'-phosphoribosylamino)uracil + Ammonia (R03459, EC 3.5.4.26). Catalysed by diaminohydroxyphosphoribosylaminopyrimidine deaminase / 5-amino-6-(5-phosphoribosylamino)uracil reductase: CHIBA101_0145.
3) 5-Amino-6-(5'-phosphoribosylamino)uracil <=> 5-Amino-6-(5'-phospho-D-ribitylamino)uracil. 5-Amino-6-(5'-phospho-D-ribitylamino)uracil + NADP+ <=> 5-Amino-6-(5'-phosphoribosylamino)uracil + NADPH + H+ (R03458, EC 1.1.1.193). Catalysed by diaminohydroxyphosphoribosylaminopyrimidine deaminase / 5-amino-6-(5-phosphoribosylamino)uracil reductase: CHIBA101_0145.
4) 5-Amino-6-(5'-phospho-D-ribitylamino)uracil <=> 5-Amino-6-(1-D-ribitylamino)uracil. 5-Amino-6-(5'-phospho-D-ribitylamino)uracil + H2O <=> 5-Amino-6-(1-D-ribitylamino)uracil + Orthophosphate (R07280, EC 3.1.3.104). Catalysed by 5-amino-6-(5-phospho-D-ribitylamino)uracil phosphatase: CHIBA101_2246.
5) New starting compound: D-Ribulose 5-phosphate <=> L-3,4-Dihydroxybutan-2-one 4-phosphate. D-Ribulose 5-phosphate <=> L-3,4-Dihydroxybutan-2-one 4-phosphate + Formate (R07281, EC 4.1.99.12). Catalysed by 3,4-dihydroxy 2-butanone 4-phosphate synthase / GTP cyclohydrolase II: CHIBA101_0147.
6) 5-Amino-6-(1-D-ribitylamino)uracil + L-3,4-Dihydroxybutan-2-one 4-phosphate <=> 6,7-Dimethyl-8-(D-ribityl)lumazine. 5-Amino-6-(1-D-ribitylamino)uracil + L-3,4-Dihydroxybutan-2-one 4-phosphate <=> 6,7-Dimethyl-8-(D-ribityl)lumazine + 2 H2O + Orthophosphate (R04457, EC 2.5.1.78). Catalysed by 6,7-dimethyl-8-ribityllumazine synthase: CHIBA101_0148.
7) 6,7-Dimethyl-8-(D-ribityl)lumazine <=> Riboflavin. 2 6,7-Dimethyl-8-(D-ribityl)lumazine <=> Riboflavin + 5-Amino-6-(1-D-ribitylamino)uracil (R00066, EC 2.5.1.9). Catalysed by riboflavin synthase: CHIBA101_0146.
8) Riboflavin <=> FMN. ATP + Riboflavin <=> ADP + FMN (R00549, EC 2.7.1.26). Catalysed by riboflavin kinase / FMN adenylyltransferase: CHIBA101_0958.
9) FMN <=> FAD. ATP + FMN <=> Diphosphate + FAD (R00161, EC 2.7.7.2). Catalysed by riboflavin kinase / FMN adenylyltransferase: CHIBA101_0958.

Tryptophan biosynthesis, chorismate => tryptophan (module M00023, complete in this genome):
1) Chorismate <=> Anthranilate. Chorismate + Ammonia <=> Anthranilate + Pyruvate + H2O (R00985, EC 4.1.3.27). Catalysed by anthranilate synthase component I: CHIBA101_1029; anthranilate synthase component II: CHIBA101_1028. Alternatively: Chorismate + L-Glutamine <=> Anthranilate + Pyruvate + L-Glutamate (R00986, EC 4.1.3.27). Catalysed by anthranilate synthase component I: CHIBA101_1029; anthranilate synthase component II: CHIBA101_1028.
2) Anthranilate <=> N-(5-Phospho-D-ribosyl)anthranilate. N-(5-Phospho-D-ribosyl)anthranilate + Diphosphate <=> Anthranilate + 5-Phospho-alpha-D-ribose 1-diphosphate (R01073, EC 2.4.2.18). Catalysed by anthranilate phosphoribosyltransferase: CHIBA101_1027.
3) N-(5-Phospho-D-ribosyl)anthranilate <=> 1-(2-Carboxyphenylamino)-1-deoxy-D-ribulose 5-phosphate (R03509, EC 5.3.1.24). Catalysed by phosphoribosyl isomerase A: CHIBA101_1017.
4) 1-(2-Carboxyphenylamino)-1-deoxy-D-ribulose 5-phosphate <=> Indoleglycerol phosphate. 1-(2-Carboxyphenylamino)-1-deoxy-D-ribulose 5-phosphate <=> Indoleglycerol phosphate + CO2 + H2O (R03508, EC 4.1.1.48). Catalysed by indole-3-glycerol phosphate synthase: CHIBA101_1164.
5) Indoleglycerol phosphate <=> L-Tryptophan. L-Serine + Indoleglycerol phosphate <=> L-Tryptophan + D-Glyceraldehyde 3-phosphate + H2O (R02722, EC 4.2.1.20). Catalysed by tryptophan synthase alpha chain: CHIBA101_1025; tryptophan synthase beta chain: CHIBA101_1026, CHIBA101_1030.

Threonine biosynthesis, aspartate => homoserine => threonine (module M00018, complete in this genome):
1) L-Aspartate <=> 4-Phospho-L-aspartate. ATP + L-Aspartate <=> ADP + 4-Phospho-L-aspartate (R00480, EC 2.7.2.4). Catalysed by aspartate kinase: CHIBA101_0167.
2) 4-Phospho-L-aspartate <=> L-Aspartate 4-semialdehyde. L-Aspartate 4-semialdehyde + Orthophosphate + NADP+ <=> 4-Phospho-L-aspartate + NADPH + H+ (R02291, EC 1.2.1.11). Catalysed by aspartate-semialdehyde dehydrogenase: CHIBA101_0168.
3) L-Aspartate 4-semialdehyde <=> L-Homoserine. L-Homoserine + NAD+ <=> L-Aspartate 4-semialdehyde + NADH + H+ (R01773, EC 1.1.1.3). Catalysed by homoserine dehydrogenase: CHIBA101_1851. Alternatively: L-Homoserine + NADP+ <=> L-Aspartate 4-semialdehyde + NADPH + H+ (R01775, EC 1.1.1.3). Catalysed by homoserine dehydrogenase: CHIBA101_1851.
4) L-Homoserine <=> O-Phospho-L-homoserine. ATP + L-Homoserine <=> ADP + O-Phospho-L-homoserine (R01771, EC 2.7.1.39). Catalysed by homoserine kinase: CHIBA101_1850.
5) O-Phospho-L-homoserine <=> L-Threonine. O-Phospho-L-homoserine + H2O <=> L-Threonine + Orthophosphate (R01466, EC 4.2.3.1). Catalysed by threonine synthase: CHIBA101_2412.

Leucine biosynthesis, 2-oxoisovalerate => 2-oxoisocaproate (module M00432, complete in this genome):
1) 3-Methyl-2-oxobutanoic acid + Acetyl-CoA <=> alpha-Isopropylmalate. alpha-Isopropylmalate + CoA <=> Acetyl-CoA + 3-Methyl-2-oxobutanoic acid + H2O (R01213, EC 2.3.3.13). Catalysed by 2-isopropylmalate synthase: CHIBA101_1060, CHIBA101_1689.
2) alpha-Isopropylmalate <=> (2R,3S)-3-Isopropylmalate. alpha-Isopropylmalate <=> 2-Isopropylmaleate + H2O (R03968, EC 4.2.1.33). Catalysed by 3-isopropylmalate/(R)-2-methylmalate dehydratase large subunit: CHIBA101_1573; 3-isopropylmalate/(R)-2-methylmalate dehydratase small subunit: CHIBA101_1572. Then: (2R,3S)-3-Isopropylmalate <=> 2-Isopropylmaleate + H2O (R04001, EC 4.2.1.33). Catalysed by 3-isopropylmalate/(R)-2-methylmalate dehydratase large subunit: CHIBA101_1573; 3-isopropylmalate/(R)-2-methylmalate dehydratase small subunit: CHIBA101_1572.
3) (2R,3S)-3-Isopropylmalate => 4-Methyl-2-oxopentanoate. (2R,3S)-3-Isopropylmalate + NAD+ <=> (2S)-2-Isopropyl-3-oxosuccinate + NADH + H+ (R04426, EC 1.1.1.85). Catalysed by 3-isopropylmalate dehydrogenase: CHIBA101_1706. Then: 4-Methyl-2-oxopentanoate + CO2 <=> (2S)-2-Isopropyl-3-oxosuccinate (R01652). Non-enzymatic.

dTDP-L-Rha biosynthesis, Glc-1P => dTDP-L-Rha (module M00793, complete in this genome):
1) D-Glucose 1-phosphate <=> dTDP-glucose. dTTP + D-Glucose 1-phosphate <=> Diphosphate + dTDP-glucose (R02328, EC 2.7.7.24). Catalysed by glucose-1-phosphate thymidylyltransferase: CHIBA101_1944.
2) dTDP-glucose <=> dTDP-4-oxo-6-deoxy-D-glucose. dTDP-glucose <=> dTDP-4-oxo-6-deoxy-D-glucose + H2O (R06513, EC 4.2.1.46). Catalysed by dTDP-glucose 4,6-dehydratase: CHIBA101_1972.
3) dTDP-4-oxo-6-deoxy-D-glucose <=> dTDP-4-dehydro-beta-L-rhamnose (R06514, EC 5.1.3.13). Catalysed by dTDP-4-dehydrorhamnose 3,5-epimerase/reductase: CHIBA101_1963.
4) dTDP-4-dehydro-beta-L-rhamnose <=> dTDP-L-rhamnose. dTDP-L-rhamnose + NADP+ <=> dTDP-4-dehydro-beta-L-rhamnose + NADPH + H+ (R02777, EC 1.1.1.133). Catalysed by dTDP-4-dehydrorhamnose 3,5-epimerase/reductase: CHIBA101_1963.

Cysteine biosynthesis, serine => cysteine (module M00021, complete in this genome):
1) L-Serine <=> O-Acetyl-L-serine. L-Serine + Acetyl-CoA <=> O-Acetyl-L-serine + CoA (R00586, EC 2.3.1.30). Catalysed by serine O-acetyltransferase: CHIBA101_1801.
2) O-Acetyl-L-serine + Hydrogen sulfide <=> L-Cysteine. O-Acetyl-L-serine + Hydrogen sulfide <=> L-Cysteine + Acetate (R00897, EC 2.5.1.47). Catalysed by cysteine synthase: CHIBA101_1800.

Heme biosynthesis, plants and bacteria, glutamate => heme (module M00121, partly present):
1) L-Glutamate <=> L-Glutamyl-tRNA(Glu). tRNA(Glu) + L-Glutamate + ATP <=> L-Glutamyl-tRNA(Glu) + Diphosphate + AMP (R05578, EC 6.1.1.17). Catalysed by glutamyl-tRNA synthetase: CHIBA101_1619.
2) L-Glutamyl-tRNA(Glu) <=> (S)-4-Amino-5-oxopentanoate. L-Glutamyl-tRNA(Glu) + NADPH + H+ <=> (S)-4-Amino-5-oxopentanoate + tRNA(Glu) + NADP+ (R04109, EC 1.2.1.70). Catalysed by glutamyl-tRNA reductase: CHIBA101_0177.
3) (S)-4-Amino-5-oxopentanoate <=> 5-Aminolevulinate. 5-Aminolevulinate <=> (S)-4-Amino-5-oxopentanoate (R02272, EC 5.4.3.8). Catalysed by glutamate-1-semialdehyde 2,1-aminomutase: CHIBA101_0171.
4) 5-Aminolevulinate <=> Porphobilinogen. 2 5-Aminolevulinate <=> Porphobilinogen + 2 H2O (R00036, EC 4.2.1.24). Catalysed by porphobilinogen synthase: CHIBA101_0172.
5) Porphobilinogen <=> Hydroxymethylbilane. 4 Porphobilinogen + H2O <=> Hydroxymethylbilane + 4 Ammonia (R00084, EC 2.5.1.61). Catalysed by hydroxymethylbilane synthase: CHIBA101_0174.
6) Hydroxymethylbilane <=> Uroporphyrinogen III. Hydroxymethylbilane <=> Uroporphyrinogen III + H2O (R03165, EC 4.2.1.75). Catalysed by uroporphyrinogen-III synthase: CHIBA101_0173.
7) Uroporphyrinogen III <=> Coproporphyrinogen III. Uroporphyrinogen III <=> Coproporphyrinogen III + 4 CO2 (R03197, EC 4.1.1.37). Catalysed by uroporphyrinogen decarboxylase: CHIBA101_0176.
8) Coproporphyrinogen III <=> Protoporphyrinogen IX. Reaction R03220 or R06895. No gene is listed for this step.
9) Protoporphyrinogen IX <=> Protoporphyrin. Protoporphyrinogen IX + 3 Oxygen <=> Protoporphyrin + 3 Hydrogen peroxide (R03222, EC 1.3.3.4). Catalysed by protoporphyrinogen/coproporphyrinogen III oxidase: CHIBA101_0094, CHIBA101_0175. Alternatively: Protoporphyrinogen IX + 3 Quinone <=> Protoporphyrin + 3 Hydroquinone (R09489, EC 1.3.5.3). Catalysed by menaquinone-dependent protoporphyrinogen oxidase: CHIBA101_1493.
10) Protoporphyrin <=> Heme. Protoporphyrin + Fe2+ <=> Heme + 2 H+ (R00310, EC 4.98.1.1). Catalysed by protoporphyrin/coproporphyrin ferrochelatase: CHIBA101_0178, CHIBA101_1038.

C5 isoprenoid biosynthesis, non-mevalonate pathway (module M00096, partly present):
1) D-Glyceraldehyde 3-phosphate + Pyruvate <=> 1-Deoxy-D-xylulose 5-phosphate. Pyruvate + D-Glyceraldehyde 3-phosphate <=> 1-Deoxy-D-xylulose 5-phosphate + CO2 (R05636, EC 2.2.1.7). Catalysed by 1-deoxy-D-xylulose-5-phosphate synthase: CHIBA101_1385.
2) 1-Deoxy-D-xylulose 5-phosphate <=> 2-C-Methyl-D-erythritol 4-phosphate. 2-C-Methyl-D-erythritol 4-phosphate + NADP+ <=> 1-Deoxy-D-xylulose 5-phosphate + NADPH + H+ (R05688, EC 1.1.1.267). Catalysed by 1-deoxy-D-xylulose-5-phosphate reductoisomerase: CHIBA101_0938.
3) 2-C-Methyl-D-erythritol 4-phosphate <=> 4-(Cytidine 5'-diphospho)-2-C-methyl-D-erythritol. 2-C-Methyl-D-erythritol 4-phosphate + CTP <=> 4-(Cytidine 5'-diphospho)-2-C-methyl-D-erythritol + Diphosphate (R05633, EC 2.7.7.60). Catalysed by 2-C-methyl-D-erythritol 4-phosphate cytidylyltransferase: CHIBA101_0284.
4) 4-(Cytidine 5'-diphospho)-2-C-methyl-D-erythritol <=> 2-Phospho-4-(cytidine 5'-diphospho)-2-C-methyl-D-erythritol. 4-(Cytidine 5'-diphospho)-2-C-methyl-D-erythritol + ATP <=> 2-Phospho-4-(cytidine 5'-diphospho)-2-C-methyl-D-erythritol + ADP (R05634, EC 2.7.1.148). Catalysed by 4-diphosphocytidyl-2-C-methyl-D-erythritol kinase: CHIBA101_2178.
5) 2-Phospho-4-(cytidine 5'-diphospho)-2-C-methyl-D-erythritol <=> 2-C-Methyl-D-erythritol 2,4-cyclodiphosphate. 2-Phospho-4-(cytidine 5'-diphospho)-2-C-methyl-D-erythritol <=> 2-C-Methyl-D-erythritol 2,4-cyclodiphosphate + CMP (R05637, EC 4.6.1.12). Catalysed by 2-C-methyl-D-erythritol 2,4-cyclodiphosphate synthase: CHIBA101_2236.
6) 2-C-Methyl-D-erythritol 2,4-cyclodiphosphate <=> 1-Hydroxy-2-methyl-2-butenyl 4-diphosphate. 2-C-Methyl-D-erythritol 2,4-cyclodiphosphate + 2 Reduced ferredoxin <=> 1-Hydroxy-2-methyl-2-butenyl 4-diphosphate + H2O + 2 Oxidized ferredoxin (R08689, EC 1.17.7.1). Catalysed by (E)-4-hydroxy-3-methylbut-2-enyl-diphosphate synthase: CHIBA101_0940. Alternatively: 1-Hydroxy-2-methyl-2-butenyl 4-diphosphate + H2O + Oxidized flavodoxin <=> 2-C-Methyl-D-erythritol 2,4-cyclodiphosphate + Reduced flavodoxin (R10859, EC 1.17.7.3). Catalysed by (E)-4-hydroxy-3-methylbut-2-enyl-diphosphate synthase: CHIBA101_0940.
7) 1-Hydroxy-2-methyl-2-butenyl 4-diphosphate <=> Isopentenyl diphosphate. 1-Hydroxy-2-methyl-2-butenyl 4-diphosphate + 2 Reduced ferredoxin + 2 H+ <=> Isopentenyl diphosphate + 2 Oxidized ferredoxin + H2O (R05884, EC 1.17.7.4). Catalysed by 4-hydroxy-3-methylbut-2-en-1-yl diphosphate reductase: CHIBA101_2107.
8) Isopentenyl diphosphate <=> Dimethylallyl diphosphate. Reaction R01123. No gene is listed for this step.

Lysine biosynthesis, DAP aminotransferase pathway, aspartate => lysine (module M00527, partly present):
1) L-Aspartate <=> 4-Phospho-L-aspartate. Reaction R00480 (CHIBA101_0167), as in step 1 of module M00018.
2) 4-Phospho-L-aspartate <=> L-Aspartate 4-semialdehyde. Reaction R02291 (CHIBA101_0168), as in step 2 of module M00018.
3) L-Aspartate 4-semialdehyde <=> (2S,4S)-4-Hydroxy-2,3,4,5-tetrahydrodipicolinate. L-Aspartate 4-semialdehyde + Pyruvate <=> (2S,4S)-4-Hydroxy-2,3,4,5-tetrahydrodipicolinate + H2O (R10147, EC 4.3.3.7). Catalysed by 4-hydroxy-tetrahydrodipicolinate synthase: CHIBA101_0966, CHIBA101_1667, CHIBA101_2076.
4) (2S,4S)-4-Hydroxy-2,3,4,5-tetrahydrodipicolinate <=> 2,3,4,5-Tetrahydrodipicolinate. 2,3,4,5-Tetrahydrodipicolinate + NAD+ + H2O <=> (2S,4S)-4-Hydroxy-2,3,4,5-tetrahydrodipicolinate + NADH + H+ (R04198, EC 1.17.1.8). Catalysed by 4-hydroxy-tetrahydrodipicolinate reductase: CHIBA101_0963. Alternatively: 2,3,4,5-Tetrahydrodipicolinate + NADP+ + H2O <=> (2S,4S)-4-Hydroxy-2,3,4,5-tetrahydrodipicolinate + NADPH + H+ (R04199, EC 1.17.1.8). Catalysed by 4-hydroxy-tetrahydrodipicolinate reductase: CHIBA101_0963.
5) 2,3,4,5-Tetrahydrodipicolinate <=> LL-2,6-Diaminoheptanedioate. Reaction R07613. No gene is listed for this step.
6) LL-2,6-Diaminoheptanedioate <=> meso-2,6-Diaminoheptanedioate (R02735, EC 5.1.1.7). Catalysed by diaminopimelate epimerase: CHIBA101_1588.
7) meso-2,6-Diaminoheptanedioate <=> L-Lysine. meso-2,6-Diaminoheptanedioate <=> L-Lysine + CO2 (R00451, EC 4.1.1.20). Catalysed by diaminopimelate decarboxylase: CHIBA101_1854.

Menaquinone biosynthesis, chorismate (+ polyprenyl-PP) => menaquinol (module M00116, partly present):
1) Chorismate <=> Isochorismate (R01717, EC 5.4.4.2). Catalysed by menaquinone-specific isochorismate synthase: CHIBA101_2054.
2) Isochorismate <=> 2-Succinyl-5-enolpyruvyl-6-hydroxy-3-cyclohexene-1-carboxylate. Isochorismate + 2-Oxoglutarate <=> 2-Succinyl-5-enolpyruvyl-6-hydroxy-3-cyclohexene-1-carboxylate + CO2 (R08165, EC 2.2.1.9). Catalysed by 2-succinyl-5-enolpyruvyl-6-hydroxy-3-cyclohexene-1-carboxylate synthase: CHIBA101_0467.
3) 2-Succinyl-5-enolpyruvyl-6-hydroxy-3-cyclohexene-1-carboxylate <=> (1R,6R)-6-Hydroxy-2-succinylcyclohexa-2,4-diene-1-carboxylate. Reaction R08166. No gene is listed for this step.
4) (1R,6R)-6-Hydroxy-2-succinylcyclohexa-2,4-diene-1-carboxylate <=> 2-Succinylbenzoate. 2-Succinylbenzoate + H2O <=> (1R,6R)-6-Hydroxy-2-succinylcyclohexa-2,4-diene-1-carboxylate (R04031, EC 4.2.1.113). Catalysed by o-succinylbenzoate synthase: CHIBA101_0466.
5) 2-Succinylbenzoate <=> 2-Succinylbenzoyl-CoA. ATP + 2-Succinylbenzoate + CoA <=> AMP + Diphosphate + 2-Succinylbenzoyl-CoA (R04030, EC 6.2.1.26). Catalysed by o-succinylbenzoate---CoA ligase: CHIBA101_0454.
6) 2-Succinylbenzoyl-CoA <=> 1,4-Dihydroxy-2-naphthoyl-CoA. 2-Succinylbenzoyl-CoA <=> 1,4-Dihydroxy-2-naphthoyl-CoA + H2O (R07263, EC 4.1.3.36). Catalysed by naphthoate synthase: CHIBA101_0462.
7) 1,4-Dihydroxy-2-naphthoyl-CoA <=> 1,4-Dihydroxy-2-naphthoate. Reaction R07262. No gene is listed for this step.
8) 1,4-Dihydroxy-2-naphthoate + all-trans-Polyprenyl diphosphate <=> Demethylmenaquinol. all-trans-Polyprenyl diphosphate + 1,4-Dihydroxy-2-naphthoate <=> Demethylmenaquinol + Diphosphate + CO2 (R10757, EC 2.5.1.74). Catalysed by 1,4-dihydroxy-2-naphthoate polyprenyltransferase: CHIBA101_0455.
9) Demethylmenaquinol <=> Menaquinol. Demethylmenaquinol + S-Adenosyl-L-methionine <=> Menaquinol + S-Adenosyl-L-homocysteine (R09736, EC 2.1.1.163). Catalysed by demethylmenaquinone methyltransferase / 2-methoxy-6-polyprenyl-1,4-benzoquinol methylase: CHIBA101_2053.

Shikimate pathway, phosphoenolpyruvate + erythrose-4P => chorismate (module M00022, partly present):
1) Phosphoenolpyruvate + D-Erythrose 4-phosphate <=> 2-Dehydro-3-deoxy-D-arabino-heptonate 7-phosphate. Phosphoenolpyruvate + D-Erythrose 4-phosphate + H2O <=> 2-Dehydro-3-deoxy-D-arabino-heptonate 7-phosphate + Orthophosphate (R01826, EC 2.5.1.54). Catalysed by 3-deoxy-7-phosphoheptulonate synthase: CHIBA101_0095, CHIBA101_1093.
2) 2-Dehydro-3-deoxy-D-arabino-heptonate 7-phosphate <=> 3-Dehydroquinate. 2-Dehydro-3-deoxy-D-arabino-heptonate 7-phosphate <=> 3-Dehydroquinate + Orthophosphate (R03083, EC 4.2.3.4). Catalysed by shikimate kinase / 3-dehydroquinate synthase: CHIBA101_1330.
3) 3-Dehydroquinate <=> 3-Dehydroshikimate. 3-Dehydroquinate <=> 3-Dehydroshikimate + H2O (R03084, EC 4.2.1.10). Catalysed by 3-dehydroquinate dehydratase I: CHIBA101_2137.
4) 3-Dehydroshikimate <=> Shikimate. Reaction R02413. No gene is listed for this step.
5) Shikimate <=> Shikimate 3-phosphate. ATP + Shikimate <=> ADP + Shikimate 3-phosphate (R02412, EC 2.7.1.71). Catalysed by shikimate kinase: CHIBA101_1329; shikimate kinase / 3-dehydroquinate synthase: CHIBA101_1330.
6) Shikimate 3-phosphate <=> 5-O-(1-Carboxyvinyl)-3-phosphoshikimate. Phosphoenolpyruvate + Shikimate 3-phosphate <=> Orthophosphate + 5-O-(1-Carboxyvinyl)-3-phosphoshikimate (R03460, EC 2.5.1.19). Catalysed by 3-phosphoshikimate 1-carboxyvinyltransferase: CHIBA101_1880.
7) 5-O-(1-Carboxyvinyl)-3-phosphoshikimate <=> Chorismate. 5-O-(1-Carboxyvinyl)-3-phosphoshikimate <=> Chorismate + Orthophosphate (R01714, EC 4.2.3.5). Catalysed by chorismate synthase: CHIBA101_1331.

Trehalose biosynthesis, D-glucose-1P => trehalose (module M00565, partly present):
1) D-Glucose 1-phosphate <=> ADP-glucose. ATP + D-Glucose 1-phosphate <=> Diphosphate + ADP-glucose (R00948, EC 2.7.7.27). Catalysed by glucose-1-phosphate adenylyltransferase: CHIBA101_1075.
2) ADP-glucose <=> Amylose. Reaction R02421. No gene is listed for this step.
3) Amylose <=> Starch (R02110, EC 2.4.1.18). Catalysed by 1,4-alpha-glucan branching enzyme: CHIBA101_0794, CHIBA101_0818.
4) Starch <=> Maltodextrin. Starch + n H2O <=> (n+1) Maltodextrin (R11261, EC 3.2.1.68). Catalysed by isoamylase: CHIBA101_0367, CHIBA101_0824, CHIBA101_1376.
5) Maltodextrin <=> 1-alpha-D-[(1->4)-alpha-D-Glucosyl](n-1)-alpha-D-glucopyranoside (R01824, EC 5.4.99.15). Catalysed by (1->4)-alpha-D-glucan 1-alpha-D-glucosylmutase: CHIBA101_1377.
6) 1-alpha-D-[(1->4)-alpha-D-Glucosyl](n-1)-alpha-D-glucopyranoside <=> alpha,alpha-Trehalose. 1-alpha-D-[(1->4)-alpha-D-Glucosyl](n-1)-alpha-D-glucopyranoside + H2O <=> alpha,alpha-Trehalose + Maltodextrin (R11256, EC 3.2.1.141). Catalysed by maltooligosyltrehalose trehalohydrolase: CHIBA101_1378.

Ornithine-ammonia cycle (module M00978, partly present):
1) Ammonia <=> L-Glutamine. ATP + L-Glutamate + Ammonia <=> ADP + Orthophosphate + L-Glutamine (R00253, EC 6.3.1.2). Catalysed by glutamine synthetase: CHIBA101_1396, CHIBA101_1402.
2) L-Glutamine <=> Carbamoyl phosphate. 2 ATP + L-Glutamine + HCO3- + H2O <=> 2 ADP + Orthophosphate + L-Glutamate + Carbamoyl phosphate (R00575, EC 6.3.5.5). Catalysed by carbamoyl-phosphate synthase large subunit: CHIBA101_1296; carbamoyl-phosphate synthase small subunit: CHIBA101_1297.
3) Carbamoyl phosphate <=> L-Citrulline. Carbamoyl phosphate + L-Ornithine <=> Orthophosphate + L-Citrulline (R01398, EC 2.1.3.3). Catalysed by ornithine carbamoyltransferase: CHIBA101_0266.
4) L-Citrulline <=> N-(L-Arginino)succinate. ATP + L-Citrulline + L-Aspartate <=> AMP + Diphosphate + N-(L-Arginino)succinate (R01954, EC 6.3.4.5). Catalysed by argininosuccinate synthase: CHIBA101_1487.
5) N-(L-Arginino)succinate <=> L-Arginine. N-(L-Arginino)succinate <=> Fumarate + L-Arginine (R01086, EC 4.3.2.1). Catalysed by argininosuccinate lyase: CHIBA101_1485.
6) L-Arginine <=> CO2 + Ammonia. Reaction R13308. No gene is listed for this step.

Glyoxylate cycle (module M00012, partly present):
1) Acetyl-CoA + Oxaloacetate <=> Citrate. Citrate + CoA <=> Acetyl-CoA + H2O + Oxaloacetate (R00351, EC 2.3.3.1). Catalysed by citrate synthase: CHIBA101_2060.
2) Citrate <=> cis-Aconitate. Citrate <=> cis-Aconitate + H2O (R01325, EC 4.2.1.3). Catalysed by aconitate hydratase A / 2-methylisocitrate dehydratase: CHIBA101_1119.
3) cis-Aconitate <=> Isocitrate. Isocitrate <=> cis-Aconitate + H2O (R01900, EC 4.2.1.3). Catalysed by aconitate hydratase A / 2-methylisocitrate dehydratase: CHIBA101_1119.
4) Isocitrate <=> Glyoxylate. Reaction R00479. No gene is listed for this step.
5) Acetyl-CoA + Glyoxylate => (S)-Malate. Reaction R00472 or R00473 then R10612. No gene is listed for this step.
6) (S)-Malate <=> Oxaloacetate. (S)-Malate + NAD+ <=> Oxaloacetate + NADH + H+ (R00342, EC 1.1.1.37). Catalysed by malate dehydrogenase: CHIBA101_0785.

Pantothenate biosynthesis, valine/L-aspartate => pantothenate (module M00119, partly present):
1) L-Valine <=> 3-Methyl-2-oxobutanoic acid. Reaction R01214 (CHIBA101_1705), as in step 5 of module M00019.
2) 3-Methyl-2-oxobutanoic acid <=> 2-Dehydropantoate. 5,10-Methylenetetrahydrofolate + 3-Methyl-2-oxobutanoic acid + H2O <=> Tetrahydrofolate + 2-Dehydropantoate (R01226, EC 2.1.2.11). Catalysed by 3-methyl-2-oxobutanoate hydroxymethyltransferase: CHIBA101_1403.
3) 2-Dehydropantoate <=> (R)-Pantoate. Reaction R02472. No gene is listed for this step.
4) New starting compound: L-Aspartate <=> beta-Alanine. L-Aspartate <=> beta-Alanine + CO2 (R00489, EC 4.1.1.11). Catalysed by aspartate 1-decarboxylase: CHIBA101_0500.
5) (R)-Pantoate + beta-Alanine <=> Pantothenate. ATP + (R)-Pantoate + beta-Alanine <=> AMP + Diphosphate + Pantothenate (R02473, EC 6.3.2.1). Catalysed by pantoate--beta-alanine ligase: CHIBA101_0499.

Phenylalanine biosynthesis, chorismate => phenylpyruvate => phenylalanine (module M00024, partly present):
1) Chorismate <=> Prephenate (R01715, EC 5.4.99.5). Catalysed by chorismate mutase: CHIBA101_1757.
2) Prephenate <=> Phenylpyruvate. Prephenate <=> Phenylpyruvate + H2O + CO2 (R01373, EC 4.2.1.51). Catalysed by prephenate dehydratase: CHIBA101_0065.
3) Phenylpyruvate <=> L-Phenylalanine. L-Phenylalanine + 2-Oxoglutarate <=> Phenylpyruvate + L-Glutamate (R00694, EC 2.6.1.1, 2.6.1.9). Catalysed by aspartate aminotransferase: CHIBA101_0558; histidinol-phosphate aminotransferase: CHIBA101_0047, CHIBA101_1012.

C10-C20 isoprenoid biosynthesis, bacteria (module M00364, partly present):
1) Dimethylallyl diphosphate + Isopentenyl diphosphate <=> Geranyl diphosphate. Dimethylallyl diphosphate + Isopentenyl diphosphate <=> Diphosphate + Geranyl diphosphate (R01658, EC 2.5.1.1). Catalysed by geranylgeranyl diphosphate synthase, type I: CHIBA101_1096.
2) Geranyl diphosphate + Isopentenyl diphosphate <=> trans,trans-Farnesyl diphosphate. Geranyl diphosphate + Isopentenyl diphosphate <=> Diphosphate + trans,trans-Farnesyl diphosphate (R02003, EC 2.5.1.10). Catalysed by geranylgeranyl diphosphate synthase, type I: CHIBA101_1096.
3) trans,trans-Farnesyl diphosphate + Isopentenyl diphosphate <=> Geranylgeranyl diphosphate. trans,trans-Farnesyl diphosphate + Isopentenyl diphosphate <=> Diphosphate + Geranylgeranyl diphosphate (R02061, EC 2.5.1.29). Catalysed by geranylgeranyl diphosphate synthase, type I: CHIBA101_1096.

Further reactions:
- Chorismate <=> 2-Amino-2-deoxyisochorismate. 2-Amino-2-deoxyisochorismate + L-Glutamate <=> Chorismate + L-Glutamine (R08956, EC 2.6.1.86). Catalysed by 2-amino-4-deoxychorismate synthase: CHIBA101_0088.
- 2-Amino-2-deoxyisochorismate <=> (5S,6S)-6-Amino-5-hydroxycyclohexa-1,3-diene-1-carboxylate. 2-Amino-2-deoxyisochorismate + H2O <=> (5S,6S)-6-Amino-5-hydroxycyclohexa-1,3-diene-1-carboxylate + Pyruvate (R11463, EC 3.3.2.15). Catalysed by trans-2,3-dihydro-3-hydroxyanthranilic acid synthase: CHIBA101_0087.
- (5S,6S)-6-Amino-5-hydroxycyclohexa-1,3-diene-1-carboxylate <=> (1R,6S)-6-Amino-5-oxocyclohex-2-ene-1-carboxylate (R09707, EC 5.3.3.17). Catalysed by trans-2,3-dihydro-3-hydroxyanthranilate isomerase: CHIBA101_0089.
- (1R,6S)-6-Amino-5-oxocyclohex-2-ene-1-carboxylate <=> (1R,5aS,6R)-4a-Hydroxy-1,4,4a,5,5a,6,9,10a-octahydrophenazine-1,6-dicarboxylate. 2 (1R,6S)-6-Amino-5-oxocyclohex-2-ene-1-carboxylate <=> (1R,5aS,6R)-4a-Hydroxy-1,4,4a,5,5a,6,9,10a-octahydrophenazine-1,6-dicarboxylate + H2O (R11568). Catalysed by phenazine biosynthesis protein: CHIBA101_0086.
- (1R,5aS,6R)-4a-Hydroxy-1,4,4a,5,5a,6,9,10a-octahydrophenazine-1,6-dicarboxylate <=> (1R,6R)-1,4,5,5a,6,9-Hexahydrophenazine-1,6-dicarboxylate. (1R,5aS,6R)-4a-Hydroxy-1,4,4a,5,5a,6,9,10a-octahydrophenazine-1,6-dicarboxylate <=> (1R,6R)-1,4,5,5a,6,9-Hexahydrophenazine-1,6-dicarboxylate + H2O (R11569). Catalysed by phenazine biosynthesis protein: CHIBA101_0086.
- Glyoxylate + L-Glutamate <=> 2-Oxoglutarate + Glycine. Glycine + 2-Oxoglutarate <=> Glyoxylate + L-Glutamate (R00372, EC 2.6.1.-). Catalysed by 2-aminoadipate transaminase: CHIBA101_2413.
- Glycine <=> L-Serine. 5,10-Methylenetetrahydrofolate + Glycine + H2O <=> Tetrahydrofolate + L-Serine (R00945, EC 2.1.2.1). Catalysed by glycine hydroxymethyltransferase: CHIBA101_0732.
- Glycine <=> Ammonia. Glycine + Tetrahydrofolate + NAD+ <=> 5,10-Methylenetetrahydrofolate + Ammonia + CO2 + NADH + H+ (R01221, EC 1.4.1.27). Catalysed by dihydrolipoyl dehydrogenase: CHIBA101_1390; glycine cleavage system T protein (aminomethyltransferase): CHIBA101_1600.
- 2-Methoxy-6-all-trans-polyprenyl-1,4-benzoquinol <=> 5-Methoxy-2-methyl-3-(all-trans-polyprenyl)benzene-1,4-diol. S-Adenosyl-L-methionine + 2-Methoxy-6-all-trans-polyprenyl-1,4-benzoquinol <=> S-Adenosyl-L-homocysteine + 5-Methoxy-2-methyl-3-(all-trans-polyprenyl)benzene-1,4-diol (R09737, EC 2.1.1.201). Catalysed by demethylmenaquinone methyltransferase / 2-methoxy-6-polyprenyl-1,4-benzoquinol methylase: CHIBA101_2053.
- D-Fructose 6-phosphate <=> D-Mannose 6-phosphate. D-Mannose 6-phosphate <=> D-Fructose 6-phosphate (R00772, EC 5.3.1.8). Catalysed by mannose-6-phosphate isomerase: CHIBA101_1943.
- D-Mannose 6-phosphate <=> D-Mannose 1-phosphate (R01818, EC 5.4.2.8). Catalysed by phosphomannomutase: CHIBA101_0746.
- D-Mannose 1-phosphate <=> GDP-mannose. GTP + D-Mannose 1-phosphate <=> Diphosphate + GDP-mannose (R00885, EC 2.7.7.13). Catalysed by mannose-1-phosphate guanylyltransferase: CHIBA101_0740.
- Anthraniloyl-CoA <=> 2-Methylquinolin-4-ol. Anthraniloyl-CoA + 2 Malonyl-CoA <=> 2-Methylquinolin-4-ol + 3 CO2 + 3 CoA (R12049, EC 2.3.1.-). Catalysed by acyl carrier protein: CHIBA101_1425.
- Indoleglycerol phosphate <=> Indole. Indoleglycerol phosphate <=> Indole + D-Glyceraldehyde 3-phosphate (R02340, EC 4.2.1.20). Catalysed by tryptophan synthase alpha chain: CHIBA101_1025; tryptophan synthase beta chain: CHIBA101_1026, CHIBA101_1030.
- L-Methionine <=> S-Adenosyl-L-methionine. Orthophosphate + Diphosphate + S-Adenosyl-L-methionine <=> ATP + L-Methionine + H2O (R00177, EC 2.5.1.6). Catalysed by S-adenosylmethionine synthetase: CHIBA101_1289.
- Fe-coproporphyrin III <=> Heme. Fe-coproporphyrin III + 2 S-Adenosyl-L-methionine <=> Heme + 2 CO2 + 2 5'-Deoxyadenosine + 2 L-Methionine (R12002, EC 1.3.98.6). Catalysed by AdoMet-dependent heme synthase: CHIBA101_2209.
- L-Arogenate <=> L-Phenylalanine. L-Arogenate <=> L-Phenylalanine + H2O + CO2 (R00691, EC 4.2.1.51). Catalysed by prephenate dehydratase: CHIBA101_0065.
- trans,trans-Farnesyl diphosphate <=> di-trans,poly-cis-Undecaprenyl diphosphate. trans,trans-Farnesyl diphosphate + 8 Isopentenyl diphosphate <=> di-trans,poly-cis-Undecaprenyl diphosphate + 8 Diphosphate (R06447, EC 2.5.1.31). Catalysed by undecaprenyl diphosphate synthase: CHIBA101_1062.
